Model Exported from COBRA Toolbox (emilpaulitz/PCM): MetaCyc:D-galactose degradation I (Leloir pathway)
Organism: an organism or community that the file does not name
10 reactions and 2 genes.

- beta-D-glucose 6-phosphate + 0.0396001 prot_G01360 → Glucose 1-phosphate in the chloroplast. Phosphoglucomutase (EC 5.4.2.2), encoded by ATAre_1_5G49760.
- Glucose 1-phosphate + 0.116747 prot_G01360 → beta-D-glucose 6-phosphate in the chloroplast. Phosphoglucomutase (reversible) (EC 5.4.2.2), encoded by ATAre_1_5G49760.
- UDP-alpha-D-galactose + 2 H+, proton + Glucose 1-phosphate + 0.448197 prot_standard → UDP-Glucose + alpha-D-Galactose 1-phosphate in the chloroplast. UDP-glucose:alpha-D-galactose-1-phosphate uridylyltransferase (reversible) (EC 2.7.7.12), no gene assigned. Evidence and GPR from Uniprot or BRENDA
- UDP-Glucose + alpha-D-Galactose 1-phosphate + 0.448197 prot_standard → UDP-alpha-D-galactose + 2 H+, proton + Glucose 1-phosphate in the chloroplast. UDP-glucose:alpha-D-galactose-1-phosphate uridylyltransferase (EC 2.7.7.12), no gene assigned. Evidence and GPR from Uniprot or BRENDA
- UDP-alpha-D-galactose + 0.177315 prot_G00640 → UDP-Glucose in the chloroplast. UDPG epimerase (reversible) (EC 5.1.3.2), encoded by ATAre_1_2G37300.
- UDP-Glucose + 0.177315 prot_G00640 → UDP-alpha-D-galactose in the chloroplast. UDPG epimerase (EC 5.1.3.2), encoded by ATAre_1_2G37300.
- Adenosine 5-triphosphate + H+, proton + alpha-D-Galactose + 0.448197 prot_standard → Adenosine 5-diphosphate + alpha-D-Galactose 1-phosphate in the chloroplast. ATP:alpha-D-galactose 1-phosphotransferase (EC 2.7.1.6), no gene assigned. Evidence and GPR from Uniprot or BRENDA
- Adenosine 5-diphosphate + alpha-D-Galactose 1-phosphate + 0.448197 prot_standard → Adenosine 5-triphosphate + H+, proton + alpha-D-Galactose in the chloroplast. ATP:alpha-D-galactose 1-phosphotransferase (reversible) (EC 2.7.1.6), no gene assigned. Evidence and GPR from Uniprot or BRENDA
- 2 H+, proton + Glucose 1-phosphate + 0.116747 prot_G01360 → D-Glucose 6-phosphate in the chloroplast. alpha-D-glucose 1,6-phosphomutase (EC 5.4.2.2), encoded by ATAre_1_5G49760.
- D-Glucose 6-phosphate + 0.0396001 prot_G01360 → 2 H+, proton + Glucose 1-phosphate in the chloroplast. alpha-D-glucose 1,6-phosphomutase (reversible) (EC 5.4.2.2), encoded by ATAre_1_5G49760.